Cofactor and Prosthetic Group Biosynthesis in Escherichia coli str. K-12 substr. MG1655
Subsystem of EX_acgam_e13.33-EX_phe__L_e15.0Context_Model (extrevaro/e-merlin), a genome-scale metabolic model of Escherichia coli str. K-12 substr. MG1655. It holds 142 reactions and 136 genes.
The model file names no subsystems; reactions are grouped by the subsystem or pathway that their identifiers have in BiGG, VMH, KEGG or MetaCyc, so a group may be only a fragment of its pathway.

reaction | equation | compartment | EC | gene rule | PMID
ACPS1: Acyl-carrier protein synthase | Apoprotein + CoA => Acyl carrier protein + H+ + Adenosine 3',5'-bisphosphate | cytosol | 2.7.8.7 | acpS [b2563] or acpT [b3475] | -
ADCS: 4-amino-4-deoxychorismate synthase | Chorismate + L-Glutamine => 4-amino-4-deoxychorismate + L-Glutamate | cytosol | 2.6.1.85 | pabB [b1812] and pabA [b3360] | -
ADCL: 4-aminobenzoate synthase | 4-amino-4-deoxychorismate => 4-Aminobenzoate + H+ + Pyruvate | cytosol | 4.1.3.38 | pabC [b1096] | -
DHPS2: Dihydropteroate synthase | 4-Aminobenzoate + 6-hydroxymethyl-dihydropterin pyrophosphate => Dihydropteroate + Diphosphate | cytosol | 2.5.1.15 | folP [b3177] | -
DHFS: Dihydrofolate synthase | ATP C10H12N5O13P3 + Dihydropteroate + L-Glutamate => ADP C10H12N5O10P2 + 7,8-Dihydrofolate + H+ + Phosphate | cytosol | 6.3.2.12, 6.3.2.17 | folC [b2315] | -
DHFR: Dihydrofolate reductase | 7,8-Dihydrofolate + H+ + NADPH <=> NADP+ + 5,6,7,8-Tetrahydrofolate | cytosol | 1.5.1.3 | folA [b0048] or folM [b1606] | -
DXPS: 1-deoxy-D-xylulose 5-phosphate synthase | Glyceraldehyde 3-phosphate + H+ + Pyruvate => CO2 + 1-deoxy-D-xylulose 5-phosphate | cytosol | 2.2.1.7 | dxs [b0420] | -
DXPRIi: 1-deoxy-D-xylulose reductoisomerase | 1-deoxy-D-xylulose 5-phosphate + H+ + NADPH => 2-C-methyl-D-erythritol 4-phosphate + NADP+ | cytosol | 1.1.1.267 | dxr [b0173] | -
MEPCT: 2-C-methyl-D-erythritol 4-phosphate cytidylyltransferase | 2-C-methyl-D-erythritol 4-phosphate + CTP C9H12N3O14P3 + H+ => 4-(cytidine 5'-diphospho)-2-C-methyl-D-erythritol + Diphosphate | cytosol | 2.7.7.60 | ispD [b2747] | -
CDPMEK: 4-(cytidine 5'-diphospho)-2-C-methyl-D-erythritol kinase | 4-(cytidine 5'-diphospho)-2-C-methyl-D-erythritol + ATP C10H12N5O13P3 => 2-phospho-4-(cytidine 5'-diphospho)-2-C-methyl-D-erythritol + ADP C10H12N5O10P2 + H+ | cytosol | 2.7.1.148 | ispE [b1208] | -
MECDPS: 2-C-methyl-D-erythritol 2,4-cyclodiphosphate synthase | 2-phospho-4-(cytidine 5'-diphospho)-2-C-methyl-D-erythritol => 2-C-methyl-D-erythritol 2,4-cyclodiphosphate + CMP C9H12N3O8P | cytosol | 4.6.1.12 | ispF [b2746] | -
MECDPDH5: 2C-methyl-D-erythritol 2,4 cyclodiphosphate dehydratase | 2-C-methyl-D-erythritol 2,4-cyclodiphosphate + 2 Flavodoxin reduced + H+ => 2 Flavodoxin semi oxidized + 1-hydroxy-2-methyl-2-(E)-butenyl 4-diphosphate + H2O | cytosol | - | (fldA [b0684] and ispG [b2515]) or (ispG [b2515] and fldB [b2895]) | -
DMPPS: 1-hydroxy-2-methyl-2-(E)-butenyl 4-diphosphate reductase (dmpp) | 1-hydroxy-2-methyl-2-(E)-butenyl 4-diphosphate + H+ + NADH => Dimethylallyl diphosphate + H2O + NAD+ | cytosol | 1.17.1.2 | ispH [b0029] | -
DMATT: Dimethylallyltranstransferase | Dimethylallyl diphosphate + Isopentenyl diphosphate => Geranyl diphosphate + Diphosphate | cytosol | 2.5.1.1 | ispA [b0421] | -
GRTT: Geranyltranstransferase | Geranyl diphosphate + Isopentenyl diphosphate => Farnesyl diphosphate + Diphosphate | cytosol | 2.5.1.10 | ispA [b0421] | -
HEMEOS: Heme O synthase | Farnesyl diphosphate + H2O + Protoheme C34H30FeN4O4 => Heme O C49H56FeN4O5 + Diphosphate | cytosol | 2.5.1.- | cyoE [b0428] | -
OCTDPS: Octaprenyl pyrophosphate synthase | Farnesyl diphosphate + 5 Isopentenyl diphosphate => All-trans-Octaprenyl diphosphate + 5 Diphosphate | cytosol | 2.5.1.90 | ispB [b3187] | -
DHNAOT4: 1,4-dihydroxy-2-naphthoate octaprenyltransferase | 1,4-Dihydroxy-2-naphthoate + H+ + All-trans-Octaprenyl diphosphate => 2-Demethylmenaquinol 8 + CO2 + Diphosphate | cytosol | 2.5.1.74 | menA [b3930] | -
AMMQLT8: S-adenosylmethione:2-demthylmenaquinole methyltransferase (menaquinone 8) | 2-Demethylmenaquinol 8 + S-Adenosyl-L-methionine => S-Adenosyl-L-homocysteine + H+ + Menaquinol 8 | cytosol | 2.1.1.163 | ubiE [b3833] | -
HBZOPT: Hydroxybenzoate octaprenyltransferase | 4-Hydroxybenzoate + All-trans-Octaprenyl diphosphate => 3-Octaprenyl-4-hydroxybenzoate + Diphosphate | cytosol | 2.5.1.39 | ubiA [b4040] | -
OPHBDC: Octaprenyl-hydroxybenzoate decarboxylase | 3-Octaprenyl-4-hydroxybenzoate + H+ => 2-Octaprenylphenol + CO2 | cytosol | 4.1.1.98 | ubiX [b2311] and ubiD [b3843] | -
OPHHX3: 2-Octaprenylphenol hydroxylase (anaerobic) | 2-Octaprenylphenol + 2 ATP C10H12N5O13P3 + 3 H2O + NAD+ => 2-Octaprenyl-6-hydroxyphenol + 2 ADP C10H12N5O10P2 + 3 H+ + NADH + 2 Phosphate | cytosol | - | - | -
OHPHM: 2-octaprenyl-6-hydroxyphenol methylase | 2-Octaprenyl-6-hydroxyphenol + S-Adenosyl-L-methionine => 2-Octaprenyl-6-methoxyphenol + S-Adenosyl-L-homocysteine + H+ | cytosol | 2.1.1.222 | ubiG [b2232] | -
OMPHHX3: 2-octaprenyl-6-methoxyphenol hydroxylase (anaerobic) | 2-Octaprenyl-6-methoxyphenol + 2 ATP C10H12N5O13P3 + 3 H2O + NAD+ => 2-Octaprenyl-6-methoxy-1,4-benzoquinol + 2 ADP C10H12N5O10P2 + 3 H+ + NADH + 2 Phosphate | cytosol | - | - | -
OMBZLM: 2-Octaprenyl-6-methoxy-benzoquinol methylase | 2-Octaprenyl-6-methoxy-1,4-benzoquinol + S-Adenosyl-L-methionine => 2-Octaprenyl-3-methyl-6-methoxy- 1,4-benzoquinol + S-Adenosyl-L-homocysteine + H+ | cytosol | 2.1.1.201 | ubiE [b3833] | -
OMMBLHX3: 2-Octaprenyl-3-methyl-6-methoxy-1,4-benzoquinol hydroxylase (anaerobic) | 2-Octaprenyl-3-methyl-6-methoxy- 1,4-benzoquinol + 2 ATP C10H12N5O13P3 + 3 H2O + NAD+ => 2-Octaprenyl-3-methyl-5-hydroxy-6-methoxy-1,4-benzoquinol + 2 ADP C10H12N5O10P2 + 3 H+ + NADH + 2 Phosphate | cytosol | - | - | -
DMQMT: 3-Dimethylubiquinonol 3-methyltransferase | 2-Octaprenyl-3-methyl-5-hydroxy-6-methoxy-1,4-benzoquinol + S-Adenosyl-L-methionine => S-Adenosyl-L-homocysteine + H+ + Ubiquinol-8 | cytosol | 2.1.1.64 | ubiG [b2232] | -
UDCPDPS: Undecaprenyl diphosphate synthase | Farnesyl diphosphate + 8 Isopentenyl diphosphate => 8 Diphosphate + Undecaprenyl diphosphate | cytosol | 2.5.1, 2.5.1.31, 2.5.1. | ispU [b0174] | -
IPDPS: 1-hydroxy-2-methyl-2-(E)-butenyl 4-diphosphate reductase (ipdp) | 1-hydroxy-2-methyl-2-(E)-butenyl 4-diphosphate + H+ + NADH => H2O + Isopentenyl diphosphate + NAD+ | cytosol | 1.17.1.2 | ispH [b0029] | -
PDX5PS: Pyridoxine 5'-phosphate synthase | 1-deoxy-D-xylulose 5-phosphate + NAD+ + O-Phospho-4-hydroxy-L-threonine => CO2 + 2 H2O + H+ + NADH + Pyridoxine 5'-phosphate + Phosphate | cytosol | - | pdxA [b0052] and pdxJ [b2564] | -
PDX5POi: Pyridoxine 5'-phosphate oxidase | O2 + Pyridoxine 5'-phosphate => Hydrogen peroxide + Pyridoxal 5'-phosphate | cytosol | 1.4.3.5 | pdxH [b1638] | -
ALATA_D2: D-alanine transaminase | D-Alanine + Pyridoxal 5'-phosphate => Pyridoxamine 5'-phosphate + Pyruvate | cytosol | - | ltaE [b0870] or glyA [b2551] | -
ALATA_L2: Alanine transaminase | L-Alanine + Pyridoxal 5'-phosphate => Pyridoxamine 5'-phosphate + Pyruvate | cytosol | - | ltaE [b0870] or glyA [b2551] | -
THZPSN3: Thiazole phosphate synthesis | ATP C10H12N5O13P3 + Dehydroglycine + 1-deoxy-D-xylulose 5-phosphate + H+ + IscS with bound sulfur + NADPH => 4-Methyl-5-(2-phosphoethyl)-thiazole + AMP C10H12N5O7P + CO2 + 2 H2O + IscS sulfur acceptor protein + NADP+ + Diphosphate | cytosol | - | thiI [b0423] and iscS [b2530] and thiH [b3990] and thiF [b3992] and thiS [b4407] | -
TMPPP: Thiamine-phosphate diphosphorylase | 2-Methyl-4-amino-5-hydroxymethylpyrimidine diphosphate + 4-Methyl-5-(2-phosphoethyl)-thiazole + H+ => Diphosphate + Thiamin monophosphate | cytosol | 2.5.1.3 | thiE [b3993] | -
TMPK: Thiamine-phosphate kinase | ATP C10H12N5O13P3 + Thiamin monophosphate => ADP C10H12N5O10P2 + Thiamine diphosphate | cytosol | 2.7.4.16 | thiL [b0417] | -
ICYSDS: ISC Cysteine desulfuration | L-Cysteine + IscS sulfur acceptor protein => L-Alanine + IscS with bound sulfur | cytosol | - | iscS [b2530] | -
AOXSr2: 8-amino-7-oxononanoate synthase | L-Alanine + Pimeloyl-[acyl-carrier protein] => 8-Amino-7-oxononanoate + Acyl carrier protein + CO2 | cytosol | 2.3.1.47 | bioF [b0776] | -
AMAOTr: Adenosylmethionine-8-amino-7-oxononanoate transaminase | 8-Amino-7-oxononanoate + S-Adenosyl-L-methionine <=> S-Adenosyl-4-methylthio-2-oxobutanoate + 7,8-Diaminononanoate | cytosol | 2.6.1.62 | bioA [b0774] | -
DBTS: Dethiobiotin synthase | ATP C10H12N5O13P3 + CO2 + 7,8-Diaminononanoate => ADP C10H12N5O10P2 + Dethiobiotin + 3 H+ + Phosphate | cytosol | 6.3.3.3 | bioD [b0778] | -
BTS5: Biotin synthase | [2Fe-2S] iron-sulfur cluster + S-Adenosyl-L-methionine + Dethiobiotin => [2Fe-1S] desulfurated iron-sulfur cluster + Biotin + 5'-Deoxyadenosine + H+ + L-Methionine | cytosol | - | bioB [b0775] | -
I2FE2SR: ISC [2Fe-2S] regeneration | [2Fe-1S] desulfurated iron-sulfur cluster + IscS with bound sulfur + IscU scaffold protein => 4 H+ + IscS sulfur acceptor protein + IscU with bound [2Fe-2S] cluster | cytosol | - | iscU [b2529] and iscS [b2530] | -
I2FE2SS2: ISC [2Fe-2S] Synthesis II | FADH2 + 2 Fe2+ + 2 IscS with bound sulfur + IscU with bound [2Fe-2S] cluster => FAD + 6 H+ + 2 IscS sulfur acceptor protein + IscU with two bound [2Fe-2S] clusters | cytosol | - | iscU [b2529] and iscS [b2530] and cyaY [b3807] | -
I4FE4SR: ISC [4Fe-4S] Reduction | FADH2 + 2 H+ + IscU with two bound [2Fe-2S] clusters => FAD + IscU with bound [4Fe-4S] cluster | cytosol | - | iscU [b2529] | -
I4FE4ST: ISC [4Fe-4S] Transfer | 4 H+ + IscU with bound [4Fe-4S] cluster => [4Fe-4S] iron-sulfur cluster + IscU scaffold protein | cytosol | - | iscA [b2528] and iscU [b2529] | -
LIPOS: Lipoate synthase | [4Fe-4S] iron-sulfur cluster + 2 S-Adenosyl-L-methionine + H+ + NAD+ + Octanoate (protein bound) => [2Fe-2S] iron-sulfur cluster + 2 5'-Deoxyadenosine + 2 Fe2+ + Lipoate (protein bound) + 2 L-Methionine + NADH | cytosol | - | lipA [b0628] | -
5DOAN: 5'-deoxyadenosine nuclosidase | 5'-Deoxyadenosine + H2O => 5'-deoxyribose + Adenine | cytosol | - | mtn [b0159] | -
FCLT: Ferrochelatase | Fe2+ + Protoporphyrin => 2 H+ + Protoheme C34H30FeN4O4 | cytosol | 4.99.1.1 | hemH [b0475] | -
FESR: Iron-sulfur cluster repair | [3Fe-4S] damaged iron-sulfur cluster + Fe2+ => [4Fe-4S] iron-sulfur cluster | cytosol | - | ytfE [b4209] | -
I2FE2SS: ISC [2Fe-2S] Synthesis | FADH2 + 2 Fe2+ + 2 IscS with bound sulfur + IscU scaffold protein => FAD + 6 H+ + 2 IscS sulfur acceptor protein + IscU with bound [2Fe-2S] cluster | cytosol | - | iscU [b2529] and iscS [b2530] and cyaY [b3807] | -
I2FE2ST: ISC [2Fe-2S] Transfer | 4 H+ + IscU with bound [2Fe-2S] cluster => [2Fe-2S] iron-sulfur cluster + IscU scaffold protein | cytosol | - | iscA [b2528] and iscU [b2529] | -
SHCHF: Sirohydrochlorin ferrochelatase | Fe2+ + Sirohydrochlorin => 3 H+ + Siroheme C42H36FeN4O16 | cytosol | 4.99.1.4 | cysG [b3368] | -
MOADSUx: MoaD sulfuration (nadh, assumed) | IscS with bound sulfur + MoaD Protein with bound AMP + NADH => AMP C10H12N5O7P + IscS sulfur acceptor protein + MoaD Protein with thiocarboxylate + NAD+ | cytosol | - | moaD [b0784] and iscS [b2530] | -
MPTS: Molybdopterin synthase | Cyclic pyranopterin monophosphate + Copper + 2 MoaD Protein with thiocarboxylate => 5 H+ + 2 MoaD Protein with carboxylate + Molybdopterin | cytosol | - | moaD [b0784] and moaE [b0785] | -
MPTSS: Molybdopterin synthase sulfurylase | ATP C10H12N5O13P3 + H+ + MoaD Protein with carboxylate => MoaD Protein with bound AMP + Diphosphate | cytosol | - | moeB [b0826] | -
MPTAT: Molybdopterin adenylyltransferase | ATP C10H12N5O13P3 + H+ + Molybdopterin => Adenylated molybdopterin + Diphosphate | cytosol | 2.7.7.75 | mog [b0009] | -
BMOCOS: Bis-molybdenum cofactor synthase | Molybdenum cofactor + Adenylated molybdopterin => AMP C10H12N5O7P + Bis-molybdenum cofactor + Copper | cytosol | - | moeA [b0827] | -
BMOGDS1: Bis-molybdopterin guanine dinucleotide synthase (single GDP) | Bis-molybdenum cofactor + GTP C10H12N5O14P3 + H+ => Bis-molybdopterin mono-guanine dinucleotide + Diphosphate | cytosol | - | mobA [b3857] or (mobB [b3856] and mobA [b3857]) | -
BMOGDS2: Bis-molybdopterin guanine dinucleotide synthase | Bis-molybdopterin mono-guanine dinucleotide + GTP C10H12N5O14P3 + H+ => Bis-molybdopterin guanine dinucleotide + Diphosphate | cytosol | - | mobA [b3857] or (mobB [b3856] and mobA [b3857]) | -
MOCOS: Molybdenum cofactor synthase | 2 H+ + Molybdate + Adenylated molybdopterin => AMP C10H12N5O7P + Copper + H2O + Molybdenum cofactor | cytosol | - | moeA [b0827] | -
MOCDS: Molybdopterin cytidine dinucleotide synthase | CTP C9H12N3O14P3 + H+ + Molybdenum cofactor => Molybdopterin cytosine dinucleotide + Diphosphate | cytosol | - | mocA [b2877] | -
MOGDS: Molybdopterin guanine dinucleotide synthase | GTP C10H12N5O14P3 + H+ + Molybdenum cofactor => Molybdopterin guanine dinucleotide + Diphosphate | cytosol | - | mobA [b3857] or (mobB [b3856] and mobA [b3857]) | -
GLUTRS: Glutamyl-tRNA synthetase | ATP C10H12N5O13P3 + L-Glutamate + TRNA (Glu) => AMP C10H12N5O7P + L-Glutamyl-tRNA(Glu) + Diphosphate | cytosol | 6.1.1, 6.1.1.17, 6.1.1.24 | gltX [b2400] | -
GLUTRR: Glutamyl-tRNA reductase | L-Glutamyl-tRNA(Glu) + H+ + NADPH => L-Glutamate 1-semialdehyde + NADP+ + TRNA (Glu) | cytosol | 1.2.1.70 | hemA [b1210] | -
G1SAT: Glutamate-1-semialdehyde aminotransferase | L-Glutamate 1-semialdehyde <=> 5-Amino-4-oxopentanoate | cytosol | 5.4.3.8 | hemL [b0154] | -
PPBNGS: Porphobilinogen synthase | 2 5-Amino-4-oxopentanoate => 2 H2O + H+ + Porphobilinogen | cytosol | 4.2.1.24 | hemB [b0369] | -
HMBS: Hydroxymethylbilane synthase | H2O + 4 Porphobilinogen => Hydroxymethylbilane + 4 Ammonium | cytosol | 2.5.1.61, 4.3.1.8 | hemC [b3805] | -
UPP3S: Uroporphyrinogen-III synthase | Hydroxymethylbilane => H2O + Uroporphyrinogen III | cytosol | 4.2.1.75 | hemD [b3804] | -
UPP3MT: Uroporphyrinogen methyltransferase | 2 S-Adenosyl-L-methionine + Uroporphyrinogen III => 2 S-Adenosyl-L-homocysteine + Dihydrosirohydrochlorin + H+ | cytosol | 2.1.1.107 | cysG [b3368] or hemX [b3803] | -
SHCHD2: Sirohydrochlorin dehydrogenase (NAD) | Dihydrosirohydrochlorin + NAD+ => H+ + NADH + Sirohydrochlorin | cytosol | 1.3.1.76 | cysG [b3368] | -
UPPDC1: Uroporphyrinogen decarboxylase (uroporphyrinogen III) | 4 H+ + Uroporphyrinogen III => 4 CO2 + Coproporphyrinogen III | cytosol | 4.1.1.37 | hemE [b3997] | -
CPPPGO2: Oxygen Independent coproporphyrinogen-III oxidase | 2 S-Adenosyl-L-methionine + Coproporphyrinogen III => 2 CO2 + 2 5'-Deoxyadenosine + 2 L-Methionine + Protoporphyrinogen IX | cytosol | 1.3.98.3, 1.3.99.22 | hemN [b3867] | -
PPPGO3: Protoporphyrinogen oxidase (anaerobic) | 3 Fumarate + Protoporphyrinogen IX => Protoporphyrin + 3 Succinate | cytosol | 1.3.3.4 | hemG [b3850] | -
OHPBAT: O-Phospho-4-hydroxy-L-threonine:2-oxoglutarate aminotransferase | L-Glutamate + 2-Oxo-3-hydroxy-4-phosphobutanoate <=> 2-Oxoglutarate + O-Phospho-4-hydroxy-L-threonine | cytosol | 2.6.1.52 | serC [b0907] | -
SEPHCHCS: 2-succinyl-5-enolpyruvyl-6-hydroxy-3-cyclohexene-1-carboxylate synthase | 2-Oxoglutarate + H+ + Isochorismate => 2-succinyl-5-enolpyruvyl-6-hydroxy-3-cyclohexene-1-carboxylate + CO2 | cytosol | 2.2.1.9 | menD [b2264] | -
SHCHCS3: 2-succinyl-6-hydroxy-2,4-cyclohexadiene 1-carboxylate synthase | 2-succinyl-5-enolpyruvyl-6-hydroxy-3-cyclohexene-1-carboxylate => 2-Succinyl-6-hydroxy-2,4-cyclohexadiene-1-carboxylate + Pyruvate | cytosol | 4.2.99.20 | menH [b2263] | -
SUCBZS: O-succinylbenzoate-CoA synthase | 2-Succinyl-6-hydroxy-2,4-cyclohexadiene-1-carboxylate => H2O + O-Succinylbenzoate | cytosol | 4.2.1.113 | menC [b2261] | -
SUCBZL: O-succinylbenzoate-CoA ligase | ATP C10H12N5O13P3 + CoA + O-Succinylbenzoate => AMP C10H12N5O7P + Diphosphate + O-Succinylbenzoyl-CoA | cytosol | 6.2.1.26 | menE [b2260] | -
DHNCOAS: 1,4-dihydroxy-2-napthoyl-CoA synthase | H+ + O-Succinylbenzoyl-CoA => 1,4-dihydroxy-2-napthoyl-CoA + H2O | cytosol | - | menB [b2262] | -
DHNCOAT: 1,4-dihydroxy-2-napthoyl-CoA thioesterase | 1,4-dihydroxy-2-napthoyl-CoA + H2O => CoA + 1,4-Dihydroxy-2-naphthoate + H+ | cytosol | - | ybgC [b0736] | -
AMPMS2: 4-amino-2-methyl-5-phosphomethylpyrimidine synthetase | 5-amino-1-(5-phospho-D-ribosyl)imidazole + H2O + NAD+ => 4-Amino-2-methyl-5-phosphomethylpyrimidine + 2 Formate + 3 H+ + NADH | cytosol | - | thiC [b3994] | -
PMPK: Phosphomethylpyrimidine kinase | 4-Amino-2-methyl-5-phosphomethylpyrimidine + ATP C10H12N5O13P3 => 2-Methyl-4-amino-5-hydroxymethylpyrimidine diphosphate + ADP C10H12N5O10P2 | cytosol | 2.7.4.7 | thiD [b2103] | -
ASP1DC: Aspartate 1-decarboxylase | L-Aspartate + H+ => Beta-Alanine + CO2 | cytosol | 4.1.1.11, 4.1.1.15 | panD [b0131] | -
PANTS: Pantothenate synthase | Beta-Alanine + ATP C10H12N5O13P3 + (R)-Pantoate => AMP C10H12N5O7P + H+ + (R)-Pantothenate + Diphosphate | cytosol | 6.3.2.1 | panC [b0133] | -
PNTK: Pantothenate kinase | ATP C10H12N5O13P3 + (R)-Pantothenate => D-4'-Phosphopantothenate + ADP C10H12N5O10P2 + H+ | cytosol | 2.7.1.33 | coaA [b3974] | -
PPNCL2: Phosphopantothenate-cysteine ligase | D-4'-Phosphopantothenate + CTP C9H12N3O14P3 + L-Cysteine => N-((R)-4-Phosphopantothenoyl)-L-cysteine + CMP C9H12N3O8P + H+ + Diphosphate | cytosol | 6.3.2.5 | dfp [b3639] | -
PPCDC: Phosphopantothenoylcysteine decarboxylase | N-((R)-4-Phosphopantothenoyl)-L-cysteine + H+ => CO2 + Pantetheine 4'-phosphate | cytosol | 4.1.1.36 | dfp [b3639] | -
PTPATi: Pantetheine-phosphate adenylyltransferase | ATP C10H12N5O13P3 + H+ + Pantetheine 4'-phosphate => Dephospho-CoA + Diphosphate | cytosol | 2.7.7.3 | coaD [b3634] | -
DPCOAK: Dephospho-CoA kinase | ATP C10H12N5O13P3 + Dephospho-CoA => ADP C10H12N5O10P2 + CoA + H+ | cytosol | 2.7.1.24 | coaE [b0103] | -
ASPO6: L-aspartate oxidase | L-Aspartate + O2 => Hydrogen peroxide + H+ + Iminoaspartate | cytosol | 1.4.3.16 | nadB [b2574] | -
QULNS: Quinolinate synthase | Dihydroxyacetone phosphate + Iminoaspartate => 2 H2O + Phosphate + Quinolinate | cytosol | 2.5.1.72 | nadA [b0750] | -
NNDPR: Nicotinate-nucleotide diphosphorylase (carboxylating) | 2 H+ + 5-Phospho-alpha-D-ribose 1-diphosphate + Quinolinate => CO2 + Nicotinate D-ribonucleotide + Diphosphate | cytosol | 2.4.2.19 | nadC [b0109] | -
CBLAT: Cob(I)alamin adenosyltransferase | ATP C10H12N5O13P3 + Cob(I)alamin + H+ <=> Adenosylcobalamin + Inorganic triphosphate | cytosol | 2.5.1.17 | btuR [b1270] | -
CCGS: 7-cyano-7-carbaguanine synthase | ATP C10H12N5O13P3 + 7-deaza-7-carboxyguanine + Ammonium => ADP C10H12N5O10P2 + H2O + H+ + Phosphate + 7-cyano-7-carbaguanine | cytosol | 6.3.4.20 | queC [b0444] | -
CHRPL: Chorismate pyruvate lyase | Chorismate => 4-Hydroxybenzoate + Pyruvate | cytosol | 4.1.3.40 | ubiC [b4039] | -
CPMPS: Cyclic pyranopterin monophosphate synthase | GTP C10H12N5O14P3 + H2O => Cyclic pyranopterin monophosphate + Diphosphate | cytosol | 4.1.99.18 | moaA [b0781] and moaC [b0783] | -
DB4PS: 3,4-Dihydroxy-2-butanone-4-phosphate synthase | D-Ribulose 5-phosphate => 3,4-dihydroxy-2-butanone 4-phosphate + Formate + H+ | cytosol | 4.1.99.12 | ribB [b3041] | -
RBFSa: Riboflavin synthase | 4-(1-D-Ribitylamino)-5-aminouracil + 3,4-dihydroxy-2-butanone 4-phosphate => 6,7-Dimethyl-8-(1-D-ribityl)lumazine + 2 H2O + Phosphate | cytosol | 2.5.1.78, 2.5.1.9 | ribC [b1662] | -
RBFSb: Riboflavin synthase | 2 6,7-Dimethyl-8-(1-D-ribityl)lumazine => 4-(1-D-Ribitylamino)-5-aminouracil + Riboflavin C17H20N4O6 | cytosol | 2.5.1.9 | ribE [b0415] | -
RBFK: Riboflavin kinase | ATP C10H12N5O13P3 + Riboflavin C17H20N4O6 => ADP C10H12N5O10P2 + FMN C17H19N4O9P + H+ | cytosol | 2.7.1.26 | ribF [b0025] | -
FMNAT: FMN adenylyltransferase | ATP C10H12N5O13P3 + FMN C17H19N4O9P + H+ => FAD + Diphosphate | cytosol | 2.7.7.2 | ribF [b0025] | -
E4PD: Erythrose 4-phosphate dehydrogenase | D-Erythrose 4-phosphate + H2O + NAD+ <=> 4-Phospho-D-erythronate + 2 H+ + NADH | cytosol | 1.2.1.72 | gapA [b1779] or epd [b2927] | -
PERD: Erythronate 4-phosphate (4per) dehydrogenase | 4-Phospho-D-erythronate + NAD+ <=> H+ + NADH + 2-Oxo-3-hydroxy-4-phosphobutanoate | cytosol | 1.1.1.290 | pdxB [b2320] | -
FADRx: FAD reductase | FAD + H+ + NADH => FADH2 + NAD+ | cytosol | 1.5.1.36, 1.5.1.37, 1.5.1.45 | fre [b3844] | -
HETZK: Hydroxyethylthiazole kinase | 4-Methyl-5-(2-hydroxyethyl)-thiazole + ATP C10H12N5O13P3 => 4-Methyl-5-(2-phosphoethyl)-thiazole + ADP C10H12N5O10P2 + H+ | cytosol | 2.7.1.50 | thiM [b2104] | -
HMPK1: Hydroxymethylpyrimidine kinase (ATP) | 4-Amino-5-hydroxymethyl-2-methylpyrimidine + ATP C10H12N5O13P3 => 4-Amino-2-methyl-5-phosphomethylpyrimidine + ADP C10H12N5O10P2 + H+ | cytosol | 2.7.1.49 | thiD [b2103] or pdxK [b2418] | -
GTHOr: Glutathione oxidoreductase | Oxidized glutathione + H+ + NADPH <=> 2 Reduced glutathione + NADP+ | cytosol | 1.8.1.7 | gor [b3500] | -
GTHRDHpp: Glutathione hydralase (periplasmic) | Reduced glutathione + H2O => Cys Gly C5H10N2O3S + L-Glutamate | periplasm | 3.4.19, 3.4.19.13 | ggt [b3447] | -
GTPCI: GTP cyclohydrolase I | GTP C10H12N5O14P3 + H2O => 2-Amino-4-hydroxy-6-(erythro-1,2,3-trihydroxypropyl)dihydropteridine triphosphate + Formate + H+ | cytosol | 3.5.4.16 | folE [b2153] | -
DNTPPA: Dihydroneopterin triphosphate pyrophosphatase | 2-Amino-4-hydroxy-6-(erythro-1,2,3-trihydroxypropyl)dihydropteridine triphosphate + H2O => Dihydroneopterin monophosphate + H+ + Diphosphate | cytosol | 3.6.1.67 | mutT [b0099] or nudB [b1865] | -
DNMPPA: Dihydroneopterin monophosphate dephosphorylase | Dihydroneopterin monophosphate + H2O => Dihydroneopterin + Phosphate | cytosol | 3.6.1, 3.6.1.- | - | -
DHNPA2r: Dihydroneopterin aldolase reversible | Dihydroneopterin <=> 6-hydroxymethyl dihydropterin + Glycolaldehyde | cytosol | 4.1.2.25 | folB [b3058] | -
HPPK2: 6-hydroxymethyl-dihydropterin pyrophosphokinase | 6-hydroxymethyl dihydropterin + ATP C10H12N5O13P3 => 6-hydroxymethyl-dihydropterin pyrophosphate + AMP C10H12N5O7P + H+ | cytosol | 2.7.6.3 | folK [b0142] | -
GTPCII2: GTP cyclohydrolase II (25drapp) | GTP C10H12N5O14P3 + 3 H2O => 2,5-Diamino-6-(ribosylamino)-4-(3H)-pyrimidinone 5'-phosphate + Formate + 2 H+ + Diphosphate | cytosol | 3.5.4.25 | ribA [b1277] | -
DHPPDA2: Diaminohydroxyphosphoribosylaminopryrimidine deaminase (25drapp) | 2,5-Diamino-6-(ribosylamino)-4-(3H)-pyrimidinone 5'-phosphate + H2O + H+ => 5-Amino-6-(5'-phosphoribosylamino)uracil + Ammonium | cytosol | 3.5.4.26 | ribD [b0414] | -
APRAUR: 5-amino-6-(5-phosphoribosylamino)uracil reductase | 5-Amino-6-(5'-phosphoribosylamino)uracil + H+ + NADPH => 5-Amino-6-(5'-phosphoribitylamino)uracil + NADP+ | cytosol | 1.1.1.193 | ribD [b0414] | -
PMDPHT: Pyrimidine phosphatase | 5-Amino-6-(5'-phosphoribitylamino)uracil + H2O => 4-(1-D-Ribitylamino)-5-aminouracil + Phosphate | cytosol | 3.1.3.-, 3.1.3.104 | - | -
LIPOCT: Lipoyl(octanoyl) transferase | H+ + Octanoyl-ACP (n-C8:0ACP) => Acyl carrier protein + Octanoate (protein bound) | cytosol | - | lipB [b0630] | -
ICHORS_copy2: Isochorismate synthase | Chorismate => Isochorismate | cytosol | 5.4.4.2 | entC [b0593] | -
ICHORT: Isochorismatase | H2O + Isochorismate => 2,3-Dihydro-2,3-dihydroxybenzoate + Pyruvate | cytosol | 3.3.2.1 | entB [b0595] | -
DHBD: 2,3-dihydro-2,3-dihydroxybenzoate dehydrogenase | 2,3-Dihydro-2,3-dihydroxybenzoate + NAD+ <=> 2,3-Dihydroxybenzoate + H+ + NADH | cytosol | 1.3.1.28 | entA [b0596] | -
DHBS: 2,3-dihydroxybenzoate adenylate synthase | 2,3-Dihydroxybenzoate + ATP C10H12N5O13P3 + H+ => (2,3-Dihydroxybenzoyl)adenylate + Diphosphate | cytosol | 2.7.7.58 | entE [b0594] | -
ENTCS: Enterochelin synthase | 3 (2,3-Dihydroxybenzoyl)adenylate + 3 L-seryl-AMP => 6 AMP C10H12N5O7P + Enterochelin + 9 H+ | cytosol | - | entD [b0583] | -
MALCOAMT: Malonyl-CoA methyltransferase | S-Adenosyl-L-methionine + Malonyl CoA C24H33N7O19P3S => S-Adenosyl-L-homocysteine + Malonyl-CoA methyl ester | cytosol | - | bioC [b0777] | -
OGMEACPS: 3-Oxo-glutaryl-[ACP] methyl ester synthase | H+ + Malonyl-[acyl-carrier protein] + Malonyl-CoA methyl ester => CO2 + CoA + 3-Oxo-glutaryl-[acyl-carrier protein] methyl ester | cytosol | - | fabH [b1091] | -
OGMEACPR: 3-Oxo-glutaryl-[ACP] methyl ester reductase | H+ + NADPH + 3-Oxo-glutaryl-[acyl-carrier protein] methyl ester => 3-Hydroxyglutaryl-[acyl-carrier protein] methyl ester + NADP+ | cytosol | - | fabG [b1093] | -
OGMEACPD: 3-Oxo-glutaryl-[ACP] methyl ester dehydratase | 3-Hydroxyglutaryl-[acyl-carrier protein] methyl ester => Enoylglutaryl-[acyl-carrier protein] methyl ester + H2O | cytosol | 4.2.1.59 | fabZ [b0180] | -
EGMEACPR: Enoylglutaryl-[ACP] methyl ester reductase | Enoylglutaryl-[acyl-carrier protein] methyl ester + H+ + NADPH => Glutaryl-[acyl-carrier protein] methyl ester + NADP+ | cytosol | 1.3.1.10 | fabI [b1288] | -
OPMEACPS: 3-Oxo-pimeloyl-[ACP] methyl ester synthase | Glutaryl-[acyl-carrier protein] methyl ester + H+ + Malonyl-[acyl-carrier protein] => Acyl carrier protein + CO2 + 3-Oxo-pimeloyl-[acyl-carrier protein] methyl ester | cytosol | - | fabB [b2323] | -
OPMEACPR: 3-Oxo-pimeloyl-[ACP] methyl ester reductase | H+ + NADPH + 3-Oxo-pimeloyl-[acyl-carrier protein] methyl ester => 3-Hydroxypimeloyl-[acyl-carrier protein] methyl ester + NADP+ | cytosol | - | fabG [b1093] | -
OPMEACPD: 3-Oxo-pimeloyl-[ACP] methyl ester dehydratase | 3-Hydroxypimeloyl-[acyl-carrier protein] methyl ester => Enoylpimeloyl-[acyl-carrier protein] methyl ester + H2O | cytosol | 4.2.1.59 | fabZ [b0180] | -
EPMEACPR: Enoylpimeloyl-[ACP] methyl ester reductase | Enoylpimeloyl-[acyl-carrier protein] methyl ester + H+ + NADPH => NADP+ + Pimeloyl-[acyl-carrier protein] methyl ester | cytosol | 1.3.1.10 | fabI [b1288] | -
PMEACPE: Pimeloyl-[ACP] methyl ester esterase | H2O + Pimeloyl-[acyl-carrier protein] methyl ester => Methanol + Pimeloyl-[acyl-carrier protein] | cytosol | 3.1.1.85 | bioH [b3412] | -
MOHMT: 3-methyl-2-oxobutanoate hydroxymethyltransferase | 3-Methyl-2-oxobutanoate + H2O + 5,10-Methylenetetrahydrofolate => 2-Dehydropantoate + 5,6,7,8-Tetrahydrofolate | cytosol | 2.1.2.11 | panB [b0134] | -
DPR: 2-dehydropantoate 2-reductase | 2-Dehydropantoate + H+ + NADPH => NADP+ + (R)-Pantoate | cytosol | 1.1.1.169 | panE [b0425] or ilvC [b3774] | -
NNAM: Nicotinamidase | H2O + Nicotinamide => Nicotinate + Ammonium | cytosol | 3.5.1.19 | pncA [b1768] | -
NADK: NAD kinase | ATP C10H12N5O13P3 + NAD+ => ADP C10H12N5O10P2 + H+ + NADP+ | cytosol | 2.7.1.23 | nadK [b2615] | -
NADS1: NAD synthase (nh3) | ATP C10H12N5O13P3 + Deamino-NAD+ + Ammonium => AMP C10H12N5O7P + H+ + NAD+ + Diphosphate | cytosol | 6.3.1.5, 6.3.5.1 | nadE [b1740] | -
OCTNLL: Octanoate non-lipoylated apo domain ligase | ATP C10H12N5O13P3 + H+ + Octanoate (n-C8:0) => AMP C10H12N5O7P + Octanoate (protein bound) + Diphosphate | cytosol | - | lplA [b4386] | -
SERASr: (L-seryl)adenylate synthase | ATP C10H12N5O13P3 + H+ + L-Serine <=> Diphosphate + L-seryl-AMP | cytosol | - | entF [b0586] | -
SFGTHi: S-Formylglutathione hydralase | S-Formylglutathione + H2O => Formate + Reduced glutathione + H+ | cytosol | 3.1.2.12 | frmB [b0355] or yeiG [b2154] | -
TYRL: Tyrosine lyase | S-Adenosyl-L-methionine + NADPH + L-Tyrosine => P-Cresol + 5'-Deoxyadenosine + Dehydroglycine + H+ + L-Methionine + NADP+ | cytosol | 4.1.99.19 | thiG [b3991] | -